Lipopolysaccharide biosynthesis in Pseudoalteromonas spongiae UST010723-006
Subsystem of KBase model GCF_000238255.3, a genome-scale metabolic model of Pseudoalteromonas spongiae UST010723-006. It holds 18 reactions and 11 genes.
The model file names no subsystems; reactions are grouped by the subsystem or pathway that their identifiers have in BiGG, VMH, KEGG or MetaCyc, so a group may be only a fragment of its pathway.

- H2O + Phosphoenolpyruvate + D-Arabinose5-phosphate => Phosphate + 3-Deoxy-D-manno-octulosonate8-phosphate in the cytosol. phosphoenolpyruvate:D-arabinose-5-phosphate C-(1-carboxyvinyl)transferase (phosphate-hydrolysing, 2-carboxy-2-oxoethyl-forming) (EC 2.5.1.55, 4.1.2.16), encoded by PSPO_RS18535.
- H2O + 3-Deoxy-D-manno-octulosonate8-phosphate => Phosphate + KDO in the cytosol. 3-Deoxy-D-manno-octulosonate-8-phosphate 8-phosphohydrolase (EC 3.1.3.45), encoded by PSPO_RS13175.
- CTP + KDO => PPi + H+ + CMP-KDO in the cytosol. CTP:3-deoxy-D-manno-octulosonate cytidylyltransferase (EC 2.7.7.38), encoded by PSPO_RS07570.
- CMP-KDO + KDO-lipid IV(A) => CMP + H+ + kdo2-lipid iva in the cytosol. CMP-3-deoxy-D-manno-oct-2-ulosonate:(KDO)-lipid IVA 3-deoxy-D-manno-oct-2-ulosonate transferase (EC 2.4.99.13), no gene assigned.
- kdo2-lipid iva + Dodecanoyl-ACP => Lauroyl-KDO2-lipid IV(A) + ACP in the cytosol. Endotoxin Synthesis (lauroyl transferase) (EC 2.3.1.-, 2.3.1.241), encoded by PSPO_RS10405.
- Lauroyl-KDO2-lipid IV(A) + Myristoyl-ACP => kdo2-lipid a + ACP in the cytosol. Endotoxin Synthesis (myristoyl transferase) (EC 2.3.1.-), no gene assigned.
- CMP-KDO + Lipid IV(A) => CMP + H+ + KDO-lipid IV(A) in the cytosol. CMP-3-deoxy-D-manno-oct-2-ulosonate:lipid IVA 3-deoxy-D-manno-oct-2-ulosonate transferase (EC 2.4.99.12), no gene assigned.
- UDP-N-acetylglucosamine + H+ + HMA => UDP-3-O-(beta-hydroxymyristoyl)-N-acetylglucosamine + ACP in the cytosol. (R)-3-Hydroxytetradecanoly-[acyl-carrier-protein]:UDP-N-acetyl-glucosamine 3-O-(3-hydroxytetradecanoyl)transferase (EC 2.3.1.129), encoded by PSPO_RS09365.
- H2O + UDP-3-O-(beta-hydroxymyristoyl)-N-acetylglucosamine <=> Acetate + UDP-3-O-(beta-hydroxymyristoyl)-D-glucosamine in the cytosol. UDP-3-O-[(3R)-3-hydroxymyristoyl]-N-acetylglucosamine amidohydrolase (EC 3.5.1.108), encoded by PSPO_RS01735.
- UDP-3-O-(beta-hydroxymyristoyl)-D-glucosamine + HMA => UDP-2,3-bis(3-hydroxytetradecanoyl)glucosamine + ACP in the cytosol. (3R)-3-hydroxymyristoyl-[acyl-carrier protein]:UDP-3-O-[(3R)-3-hydroxymyristoyl]-alpha-D-glucosamine N-acetyltransferase (EC 2.3.1.191), encoded by PSPO_RS09375.
- UDP-2,3-bis(3-hydroxytetradecanoyl)glucosamine + Lipid X <=> UDP + Lipid A disaccharide in the cytosol. UDP-2,3-bis(3-hydroxytetradecanoyl)glucosamine:2,3-bis-(3-hydroxytetradecanoyl)-alpha-D-glucosaminyl-1-phosphate 2,3-bis(3-hydroxytetradecanoyl)-glucosaminyltransferase (EC 2.4.1.182), encoded by PSPO_RS09360.
- ATP + Lipid A disaccharide <=> ADP + H+ + Lipid IV(A) in the cytosol. ATP:2,3,2',3'-tetrakis(3-hydroxytetradecanoyl)-D-glucosaminyl-beta-D-1,6-glucosaminyl-alpha-phosphate 4-O'-phosphotransferase (EC 2.7.1.130), encoded by PSPO_RS07580.
- H2O + UDP-2,3-bis(3-hydroxytetradecanoyl)glucosamine => 2 H+ + UMP + Lipid X in the cytosol. UDP-2,3-bis[(3R)-3-hydroxymyristoyl]-alpha-D-glucosamine 2,3-bis[(3R)-3-hydroxymyristoyl]-beta-D-glucosaminyl 1-phosphate phosphohydrolase (EC 3.6.1.54), encoded by PSPO_RS09585.
- Sedoheptulose7-phosphate => D-Glycero-D-manno-heptose7-phosphate in the cytosol. D-glycero-beta-D-manno-heptose-7-phosphate aldose-ketose-isomerase (EC 5.3.1.28), no gene assigned.
- ATP + D-Glycero-D-manno-heptose7-phosphate => ADP + H+ + D-Glycero-D-manno-heptose1-7-bisphosphate in the cytosol. ATP:D-glycero-beta-D-manno-heptose 7-phosphate 1-phosphotransferase (EC 2.7.1.167), no gene assigned.
- H2O + D-Glycero-D-manno-heptose1-7-bisphosphate => Phosphate + D-Glycero-D-manno-heptose1-phosphate in the cytosol. D-glycero-beta-D-manno-heptose 1,7-bisphosphate 7-phosphohydrolase (EC 3.1.3.82), encoded by PSPO_RS03330.
- ATP + D-Glycero-D-manno-heptose1-phosphate => PPi + ADP-D-glycero-D-manno-heptose in the cytosol. ATP:D-glycero-beta-D-manno-heptose 1-phosphate adenylyltransferase (EC 2.7.7.70), no gene assigned.
- ADP-D-glycero-D-manno-heptose => ADP-L-glycero-D-manno-heptose in the cytosol. ADP-D-glycero-D-manno-heptose 6-epimerase (EC 5.1.3.20), no gene assigned.

Genes: PSPO_RS07580, PSPO_RS18535, PSPO_RS13175, PSPO_RS03330, PSPO_RS09360, PSPO_RS09375, PSPO_RS01735, PSPO_RS07570, PSPO_RS10405, PSPO_RS09365, PSPO_RS09585